One subsystem of rBioNetDB (TheMEMOLab/SalmonMicrobialGenomeAtlas_SMGA), a genome-scale metabolic model of an organism or community that the file does not name: 18 reactions.
The model file names no subsystems; reactions are grouped by the subsystem or pathway that their identifiers have in BiGG, VMH, KEGG or MetaCyc, so a group may be only a fragment of its pathway.

1. Aspartate kinase, EC 2.7.2.4
   ATP C10H12N5O13P3 + L-Aspartate <-> ADP C10H12N5O10P2 + 4-Phospho-L-aspartate  (cytosol)

2. Aspartate-semialdehyde dehydrogenase, EC 1.2.1.11
   NADP+ + Phosphate + L-Aspartate 4-semialdehyde <-> NADPH + H+ + 4-Phospho-L-aspartate  (cytosol)

3. L-allo-threonine dehydrogenase, EC 1.1.1.381
   NADP+ + L-Allo-threonine <-> NADPH + H+ + L-2-Amino-3-oxobutanoate  (cytosol)

4. L-2-amino-3-oxobutanoate decarboxylation (spontaneous), EC 1.1.1.381
   H+ + L-2-Amino-3-oxobutanoate -> CO2 + Aminoacetone  (cytosol)

5. Homoserine dehydrogenase (NADPH), EC 1.1.1.3
   NADP+ + L-Homoserine <-> NADPH + H+ + L-Aspartate 4-semialdehyde  (cytosol)

6. Dihydrodipicolinate synthase
   Pyruvate + L-Aspartate 4-semialdehyde -> H+ + 2 H2O + 2,3-Dihydrodipicolinate  (cytosol)

7. Dihydrodipicolinate reductase (NADPH), EC 1.3.1.26
   NADPH + H+ + 2,3-Dihydrodipicolinate -> NADP+ + 2,3,4,5-Tetrahydrodipicolinate  (cytosol)

8. DAPDH
   NADPH + 2 H+ + Ammonium + 2,3,4,5-Tetrahydrodipicolinate -> NADP+ + 26dap_M  (cytosol)

9. Diaminopimelate decarboxylase, EC 4.1.1.20
   H+ + 26dap_M -> CO2 + L-Lysine  (cytosol)

10. Lysine 2,3-aminomutase, EC 5.4.3.2
   L-Lysine <-> (3S)-3,6-Diaminohexanoate  (cytosol)

11. Lysine decarboxylase, EC 4.1.1.18
   H+ + L-Lysine -> 1,5-Diaminopentane + CO2  (cytosol)

12. Saccharopine dehydrogenase  NAD  L lysine forming, EC 1.5.1.7
   H2O + NAD+ + L Saccharopine C11H19N2O6 <-> H+ + NADH + 2-Oxoglutarate + L-Lysine  (cytosol)

13. Succinyldiaminopimelate transaminase, EC 2.6.1.17
   2-Oxoglutarate + N-Succinyl-LL-2,6-diaminoheptanedioate <-> L-Glutamate + N-Succinyl-2-L-amino-6-oxoheptanedioate  (cytosol)

14. Diaminopimelate epimerase, EC 5.1.1.7
   LL-2,6-Diaminoheptanedioate <-> 26dap_M  (cytosol)

15. Tetrahydrodipicolinate succinylase, EC 2.3.1.117
   H2O + 2,3,4,5-Tetrahydrodipicolinate + Succinyl-CoA -> CoA + N-Succinyl-2-L-amino-6-oxoheptanedioate  (cytosol)

16. Homoserine kinase, EC 2.7.1.39
   ATP C10H12N5O13P3 + L-Homoserine -> H+ + ADP C10H12N5O10P2 + O-Phospho-L-homoserine  (cytosol)

17. Threonine synthase, EC 4.2.3.1
   H2O + O-Phospho-L-homoserine -> Phosphate + L-Threonine  (cytosol)

18. Succinyl-diaminopimelate desuccinylase, EC 3.5.1.18
   H2O + N-Succinyl-LL-2,6-diaminoheptanedioate -> LL-2,6-Diaminoheptanedioate + Succinate  (cytosol)

Subsystem: Threonine and Lysine Metabolism